One subsystem of iXL608_Methylocystis bryophila (xinlia/GEM_iXL608), a genome-scale metabolic model of Methylocystis bryophila: 4 reactions and 7 genes.
The model file names no subsystems; reactions are grouped by the subsystem or pathway that their identifiers have in BiGG, VMH, KEGG or MetaCyc, so a group may be only a fragment of its pathway.

1. Acetoacetyl-CoA:acetate CoA-transferase, EC 6.2.1.16
   Acetoacetate + ATP + CoA → Acetoacetyl-CoA + AMP + Diphosphate  (cytosol)
   Genes: DSM21852_18240
   Rhea 16117, 16118; KEGG R01357; MetaNetX MNXR95136

2. 3-Hydroxypropionyl-CoA hydro-lyase, EC 4.2.1.116, 4.2.1.17
   3-Hydroxypropionyl-CoA → Propenoyl-CoA + H2O  (cytosol)
   Genes: DSM21852_12210 or DSM21852_18310 or DSM21852_38800
   Rhea 26518, 26519; KEGG R03045; MetaNetX MNXR100691

3. (S)-Methylmalonate semialdehyde:NAD+ oxidoreductase (CoA-propanoylating), EC 1.2.1.27
   (S)-Methylmalonate semialdehyde + CoA + NAD+ → CO2 + NADH + Propanoyl-CoA  (cytosol)
   Genes: DSM21852_18180
   Rhea 31047, 31048; KEGG R00935; MetaNetX MNXR101666

4. Propionyl-CoA carboxylase, EC 6.4.1.3
   ATP + Bicarbonate + Propanoyl-CoA → ADP + H+ + (S)-Methylmalonyl-CoA + Phosphate  (cytosol)
   Genes: DSM21852_07490 or DSM21852_16450
   Rhea 23720, 23721; KEGG R01859; MetaNetX MNXR103100

Genes: DSM21852_18240, DSM21852_12210, DSM21852_18310, DSM21852_38800, DSM21852_18180, DSM21852_07490, DSM21852_16450

Subsystem: Propanoate metabolism